Pathway: Biosynthesis of amino acids - Salmonella bongori NCTC 12419
KEGG pathway sbg01230
Organism: Salmonella bongori NCTC 12419 (Prokaryotes > Bacteria > Enterobacteria > Salmonella)
The steps and any description are KEGG's general ones. This genome's genes are matched to them by orthology.
Class: Pathway map

This map presents a modular architecture of the biosynthesis pathways of twenty amino acids, which may be viewed as consisting of the core part and its extensions. The core part is the KEGG module for conversion of three-carbon compounds from glyceraldehyde-3P to pyruvate, together with the pathways around serine and glycine. This KEGG module is the most conserved one in the KEGG MODULE database and is found in almost all the completely sequenced genomes. The extensions are the pathways containing the reaction modules RM001, RM033, RM032, and RM002 for biosynthesis of branched-chain amino acids (left) and basic amino acids (bottom), and the pathways for biosynthesis of histidine and aromatic amino acids (top right). It is interesting to note that the so-called essential amino acids that cannot be synthesized in human and other organisms generally appear in these extensions. Furthermore, the bottom extension of basic amino acids appears to be most divergent containing multiple pathways for lysine biosynthesis and multiple gene sets for arginine biosynthesis.

Valine/isoleucine biosynthesis, pyruvate => valine / 2-oxobutanoate => isoleucine (module M00019, complete in this genome)
(1) Pyruvate => (S)-2-Acetolactate. (S)-2-Acetolactate + CO2 <=> 2 Pyruvate (R00226, EC 2.2.1.6). Catalysed by acetolactate synthase I/II/III large subunit: ilvI (SBG_0104), ilvB (SBG_3361), ilvG (SBG_3445); acetolactate synthase I/III small subunit: ilvH (SBG_0105), ilvN (SBG_3360); acetolactate synthase II small subunit: ilvM (SBG_3446).
(2) (S)-2-Acetolactate <=> 3-Hydroxy-3-methyl-2-oxobutanoic acid (R05071, EC 1.1.1.86). Catalysed by ketol-acid reductoisomerase: ilvC (SBG_3451).
(3) 3-Hydroxy-3-methyl-2-oxobutanoic acid => (R)-2,3-Dihydroxy-3-methylbutanoate. (R)-2,3-Dihydroxy-3-methylbutanoate + NADP+ <=> 3-Hydroxy-3-methyl-2-oxobutanoic acid + NADPH + H+ (R04440, EC 1.1.1.86). Catalysed by ketol-acid reductoisomerase: ilvC.
Alternative to steps 2-3: (S)-2-Acetolactate => (R)-2,3-Dihydroxy-3-methylbutanoate. (R)-2,3-Dihydroxy-3-methylbutanoate + NADP+ <=> (S)-2-Acetolactate + NADPH + H+ (R04439, EC 1.1.1.86). Catalysed by ketol-acid reductoisomerase: ilvC.
(4) (R)-2,3-Dihydroxy-3-methylbutanoate => 3-Methyl-2-oxobutanoic acid. (R)-2,3-Dihydroxy-3-methylbutanoate <=> 3-Methyl-2-oxobutanoic acid + H2O (R04441, EC 4.2.1.9). Catalysed by dihydroxy-acid dehydratase: ilvD (SBG_3448).
(5) 3-Methyl-2-oxobutanoic acid <=> L-Valine. L-Valine + 2-Oxoglutarate <=> 3-Methyl-2-oxobutanoic acid + L-Glutamate (R01214, EC 2.6.1.42). Catalysed by branched-chain amino acid aminotransferase: ilvE (SBG_3447).
(6) New starting compound: 2-Oxobutanoate => (S)-2-Aceto-2-hydroxybutanoate. Pyruvate + 2-Oxobutanoate <=> (S)-2-Aceto-2-hydroxybutanoate + CO2 (R08648, EC 2.2.1.6). Catalysed by acetolactate synthase I/II/III large subunit: ilvI, ilvB, ilvG; acetolactate synthase I/III small subunit: ilvH, ilvN; acetolactate synthase II small subunit: ilvM.
(7) (S)-2-Aceto-2-hydroxybutanoate <=> (R)-3-Hydroxy-3-methyl-2-oxopentanoate (R05069, EC 1.1.1.86). Catalysed by ketol-acid reductoisomerase: ilvC.
(8) (R)-3-Hydroxy-3-methyl-2-oxopentanoate => (R)-2,3-Dihydroxy-3-methylpentanoate. (R)-2,3-Dihydroxy-3-methylpentanoate + NADP+ <=> (R)-3-Hydroxy-3-methyl-2-oxopentanoate + NADPH + H+ (R05068, EC 1.1.1.86). Catalysed by ketol-acid reductoisomerase: ilvC.
(9) (R)-2,3-Dihydroxy-3-methylpentanoate => (S)-3-Methyl-2-oxopentanoic acid. (R)-2,3-Dihydroxy-3-methylpentanoate <=> (S)-3-Methyl-2-oxopentanoic acid + H2O (R05070, EC 4.2.1.9). Catalysed by dihydroxy-acid dehydratase: ilvD.
(10) (S)-3-Methyl-2-oxopentanoic acid <=> L-Isoleucine. L-Isoleucine + 2-Oxoglutarate <=> (S)-3-Methyl-2-oxopentanoic acid + L-Glutamate (R02199, EC 2.6.1.42). Catalysed by branched-chain amino acid aminotransferase: ilvE.

Lysine biosynthesis, succinyl-DAP pathway, aspartate => lysine (module M00016, complete in this genome)
(1) L-Aspartate => 4-Phospho-L-aspartate. ATP + L-Aspartate <=> ADP + 4-Phospho-L-aspartate (R00480, EC 2.7.2.4). Catalysed by aspartate kinase: lysC (SBG_3665); bifunctional aspartokinase / homoserine dehydrogenase 1: thrA (SBG_0001); bifunctional aspartokinase / homoserine dehydrogenase 2: metL (SBG_3600).
(2) 4-Phospho-L-aspartate => L-Aspartate 4-semialdehyde. L-Aspartate 4-semialdehyde + Orthophosphate + NADP+ <=> 4-Phospho-L-aspartate + NADPH + H+ (R02291, EC 1.2.1.11). Catalysed by aspartate-semialdehyde dehydrogenase: asd (SBG_3133).
(3) L-Aspartate 4-semialdehyde => (2S,4S)-4-Hydroxy-2,3,4,5-tetrahydrodipicolinate. L-Aspartate 4-semialdehyde + Pyruvate <=> (2S,4S)-4-Hydroxy-2,3,4,5-tetrahydrodipicolinate + H2O (R10147, EC 4.3.3.7). Catalysed by 4-hydroxy-tetrahydrodipicolinate synthase: dapA (SBG_2269).
(4) (2S,4S)-4-Hydroxy-2,3,4,5-tetrahydrodipicolinate => 2,3,4,5-Tetrahydrodipicolinate. 2,3,4,5-Tetrahydrodipicolinate + NAD+ + H2O <=> (2S,4S)-4-Hydroxy-2,3,4,5-tetrahydrodipicolinate + NADH + H+ (R04198, EC 1.17.1.8). Catalysed by 4-hydroxy-tetrahydrodipicolinate reductase: dapB (SBG_0048). Alternatively: 2,3,4,5-Tetrahydrodipicolinate + NADP+ + H2O <=> (2S,4S)-4-Hydroxy-2,3,4,5-tetrahydrodipicolinate + NADPH + H+ (R04199, EC 1.17.1.8). Catalysed by 4-hydroxy-tetrahydrodipicolinate reductase: dapB.
(5) 2,3,4,5-Tetrahydrodipicolinate => N-Succinyl-2-L-amino-6-oxoheptanedioate. Succinyl-CoA + 2,3,4,5-Tetrahydrodipicolinate + H2O <=> CoA + N-Succinyl-2-L-amino-6-oxoheptanedioate (R04365, EC 2.3.1.117). Catalysed by 2,3,4,5-tetrahydropyridine-2,6-dicarboxylate N-succinyltransferase: dapD (SBG_0204).
(6) N-Succinyl-2-L-amino-6-oxoheptanedioate => N-Succinyl-LL-2,6-diaminoheptanedioate. N-Succinyl-LL-2,6-diaminoheptanedioate + 2-Oxoglutarate <=> N-Succinyl-2-L-amino-6-oxoheptanedioate + L-Glutamate (R04475, EC 2.6.1.17). Catalysed by acetylornithine/N-succinyldiaminopimelate aminotransferase: argD (SBG_3076).
(7) N-Succinyl-LL-2,6-diaminoheptanedioate => LL-2,6-Diaminoheptanedioate. N-Succinyl-LL-2,6-diaminoheptanedioate + H2O <=> Succinate + LL-2,6-Diaminoheptanedioate (R02734, EC 3.5.1.18). Catalysed by succinyl-diaminopimelate desuccinylase: dapE (SBG_2263).
(8) LL-2,6-Diaminoheptanedioate <=> meso-2,6-Diaminoheptanedioate (R02735, EC 5.1.1.7). Catalysed by diaminopimelate epimerase: dapF (SBG_3481).
(9) meso-2,6-Diaminoheptanedioate => L-Lysine. meso-2,6-Diaminoheptanedioate <=> L-Lysine + CO2 (R00451, EC 4.1.1.20). Catalysed by diaminopimelate decarboxylase: lysA (SBG_2618).

Methionine biosynthesis, aspartate => homoserine => methionine (module M00017, complete in this genome)
(1) L-Aspartate => 4-Phospho-L-aspartate. Reaction R00480 (lysC, thrA, metL), as in step 1 of module M00016.
(2) 4-Phospho-L-aspartate => L-Aspartate 4-semialdehyde. Reaction R02291 (asd), as in step 2 of module M00016.
(3) L-Aspartate 4-semialdehyde => L-Homoserine. L-Homoserine + NAD+ <=> L-Aspartate 4-semialdehyde + NADH + H+ (R01773, EC 1.1.1.3). Catalysed by bifunctional aspartokinase / homoserine dehydrogenase 1: thrA; bifunctional aspartokinase / homoserine dehydrogenase 2: metL. Alternatively: L-Homoserine + NADP+ <=> L-Aspartate 4-semialdehyde + NADPH + H+ (R01775, EC 1.1.1.3). Catalysed by bifunctional aspartokinase / homoserine dehydrogenase 1: thrA; bifunctional aspartokinase / homoserine dehydrogenase 2: metL.
(4) L-Homoserine => O-Succinyl-L-homoserine. Succinyl-CoA + L-Homoserine <=> CoA + O-Succinyl-L-homoserine (R01777, EC 2.3.1.46). Catalysed by homoserine O-succinyltransferase/O-acetyltransferase: metA (SBG_3652).
(5) O-Succinyl-L-homoserine => L-Cystathionine. O-Succinyl-L-homoserine + L-Cysteine <=> L-Cystathionine + Succinate (R03260, EC 2.5.1.48). Catalysed by cystathionine gamma-synthase: metB (SBG_3599).
(6) From the product of step 3: L-Homoserine => O-Phospho-L-homoserine. ATP + L-Homoserine <=> ADP + O-Phospho-L-homoserine (R01771, EC 2.7.1.39). Catalysed by homoserine kinase: thrB (SBG_0002).
(7) O-Phospho-L-homoserine => L-Cystathionine. Reaction R13363. No gene is listed for this step.
(8) L-Cystathionine => L-Homocysteine. L-Cystathionine + H2O <=> L-Homocysteine + Ammonia + Pyruvate (R01286, EC 4.4.1.13). Catalysed by cysteine-S-conjugate beta-lyase: metC (SBG_2758); cysteine-S-conjugate beta-lyase: malY (SBG_1290).
(9) L-Homocysteine => L-Methionine. 5-Methyltetrahydrofolate + L-Homocysteine <=> Tetrahydrofolate + L-Methionine (R00946, EC 2.1.1.13). Catalysed by 5-methyltetrahydrofolate--homocysteine methyltransferase: metH (SBG_3657). Alternatively: 5-Methyltetrahydropteroyltri-L-glutamate + L-Homocysteine <=> Tetrahydropteroyltri-L-glutamate + L-Methionine (R04405, EC 2.1.1.14). Catalysed by 5-methyltetrahydropteroyltriglutamate--homocysteine methyltransferase: metE (SBG_3499).

Histidine biosynthesis, PRPP => histidine (module M00026, complete in this genome)
(1) 5-Phospho-alpha-D-ribose 1-diphosphate => 1-(5-Phospho-D-ribosyl)-ATP. 1-(5-Phospho-D-ribosyl)-ATP + Diphosphate <=> ATP + 5-Phospho-alpha-D-ribose 1-diphosphate (R01071, EC 2.4.2.17). Catalysed by ATP phosphoribosyltransferase: hisG (SBG_1898).
(2) 1-(5-Phospho-D-ribosyl)-ATP => Phosphoribosyl-AMP. 1-(5-Phospho-D-ribosyl)-ATP + H2O <=> Phosphoribosyl-AMP + Diphosphate (R04035, EC 3.6.1.31). Catalysed by phosphoribosyl-AMP cyclohydrolase / phosphoribosyl-ATP pyrophosphohydrolase: hisI (SBG_1905).
(3) Phosphoribosyl-AMP => 5-(5-Phospho-D-ribosylaminoformimino)-1-(5-phosphoribosyl)-imidazole-4-carboxamide. Phosphoribosyl-AMP + H2O <=> 5-(5-Phospho-D-ribosylaminoformimino)-1-(5-phosphoribosyl)-imidazole-4-carboxamide (R04037, EC 3.5.4.19). Catalysed by phosphoribosyl-AMP cyclohydrolase / phosphoribosyl-ATP pyrophosphohydrolase: hisI.
(4) 5-(5-Phospho-D-ribosylaminoformimino)-1-(5-phosphoribosyl)-imidazole-4-carboxamide <=> N-(5'-Phospho-D-1'-ribulosylformimino)-5-amino-1-(5''-phospho-D-ribosyl)-4-imidazolecarboxamide (R04640, EC 5.3.1.16). Catalysed by phosphoribosylformimino-5-aminoimidazole carboxamide ribotide isomerase: hisA (SBG_1903).
(5) N-(5'-Phospho-D-1'-ribulosylformimino)-5-amino-1-(5''-phospho-D-ribosyl)-4-imidazolecarboxamide => D-erythro-1-(Imidazol-4-yl)glycerol 3-phosphate. N-(5'-Phospho-D-1'-ribulosylformimino)-5-amino-1-(5''-phospho-D-ribosyl)-4-imidazolecarboxamide + L-Glutamine <=> D-erythro-1-(Imidazol-4-yl)glycerol 3-phosphate + 1-(5'-Phosphoribosyl)-5-amino-4-imidazolecarboxamide + L-Glutamate (R04558, EC 4.3.2.10). Catalysed by imidazole glycerol-phosphate synthase subunit HisF: hisF (SBG_1904); imidazole glycerol-phosphate synthase subunit HisH: hisH (SBG_1902).
(6) D-erythro-1-(Imidazol-4-yl)glycerol 3-phosphate => 3-(Imidazol-4-yl)-2-oxopropyl phosphate. D-erythro-1-(Imidazol-4-yl)glycerol 3-phosphate <=> 3-(Imidazol-4-yl)-2-oxopropyl phosphate + H2O (R03457, EC 4.2.1.19). Catalysed by imidazoleglycerol-phosphate dehydratase / histidinol-phosphatase: hisB (SBG_1901).
(7) 3-(Imidazol-4-yl)-2-oxopropyl phosphate => L-Histidinol phosphate. L-Histidinol phosphate + 2-Oxoglutarate <=> 3-(Imidazol-4-yl)-2-oxopropyl phosphate + L-Glutamate (R03243, EC 2.6.1.9). Catalysed by histidinol-phosphate aminotransferase: hisC (SBG_1900).
(8) L-Histidinol phosphate => L-Histidinol. L-Histidinol phosphate + H2O <=> L-Histidinol + Orthophosphate (R03013, EC 3.1.3.15). Catalysed by imidazoleglycerol-phosphate dehydratase / histidinol-phosphatase: hisB.
(9) L-Histidinol => L-Histidinal. L-Histidinol + NAD+ <=> L-Histidinal + NADH + H+ (R03012, EC 1.1.1.23). Catalysed by histidinol dehydrogenase: hisD (SBG_1899).
(10) L-Histidinal => L-Histidine. L-Histidinal + H2O + NAD+ <=> L-Histidine + NADH + H+ (R01163, EC 1.1.1.23). Catalysed by histidinol dehydrogenase: hisD.

Shikimate pathway, phosphoenolpyruvate + erythrose-4P => chorismate (module M00022, complete in this genome)
(1) Phosphoenolpyruvate + D-Erythrose 4-phosphate => 2-Dehydro-3-deoxy-D-arabino-heptonate 7-phosphate. Phosphoenolpyruvate + D-Erythrose 4-phosphate + H2O <=> 2-Dehydro-3-deoxy-D-arabino-heptonate 7-phosphate + Orthophosphate (R01826, EC 2.5.1.54). Catalysed by 3-deoxy-7-phosphoheptulonate synthase: aroG (SBG_0652), aroH (SBG_1199), aroF (SBG_2385).
(2) 2-Dehydro-3-deoxy-D-arabino-heptonate 7-phosphate => 3-Dehydroquinate. 2-Dehydro-3-deoxy-D-arabino-heptonate 7-phosphate <=> 3-Dehydroquinate + Orthophosphate (R03083, EC 4.2.3.4). Catalysed by 3-dehydroquinate synthase: aroB (SBG_3093).
(3) 3-Dehydroquinate => 3-Dehydroshikimate. 3-Dehydroquinate <=> 3-Dehydroshikimate + H2O (R03084, EC 4.2.1.10). Catalysed by 3-dehydroquinate dehydratase I: aroD (SBG_1202).
(4) 3-Dehydroshikimate => Shikimate. Shikimate + NADP+ <=> 3-Dehydroshikimate + NADPH + H+ (R02413, EC 1.1.1.25). Catalysed by shikimate dehydrogenase: aroE (SBG_3012).
(5) Shikimate => Shikimate 3-phosphate. ATP + Shikimate <=> ADP + Shikimate 3-phosphate (R02412, EC 2.7.1.71). Catalysed by shikimate kinase: aroL (SBG_0344), aroK (SBG_3094).
(6) Shikimate 3-phosphate => 5-O-(1-Carboxyvinyl)-3-phosphoshikimate. Phosphoenolpyruvate + Shikimate 3-phosphate <=> Orthophosphate + 5-O-(1-Carboxyvinyl)-3-phosphoshikimate (R03460, EC 2.5.1.19). Catalysed by 3-phosphoshikimate 1-carboxyvinyltransferase: aroA (SBG_0832).
(7) 5-O-(1-Carboxyvinyl)-3-phosphoshikimate => Chorismate. 5-O-(1-Carboxyvinyl)-3-phosphoshikimate <=> Chorismate + Orthophosphate (R01714, EC 4.2.3.5). Catalysed by chorismate synthase: aroC (SBG_2163).

Tryptophan biosynthesis, chorismate => tryptophan (module M00023, complete in this genome)
(1) Chorismate => Anthranilate. Chorismate + Ammonia <=> Anthranilate + Pyruvate + H2O (R00985, EC 4.1.3.27). Catalysed by anthranilate synthase component I: trpE (SBG_1585); anthranilate synthase/phosphoribosyltransferase: trpD (SBG_1586). Alternatively: Chorismate + L-Glutamine <=> Anthranilate + Pyruvate + L-Glutamate (R00986, EC 4.1.3.27). Catalysed by anthranilate synthase component I: trpE; anthranilate synthase/phosphoribosyltransferase: trpD.
(2) Anthranilate => N-(5-Phospho-D-ribosyl)anthranilate. N-(5-Phospho-D-ribosyl)anthranilate + Diphosphate <=> Anthranilate + 5-Phospho-alpha-D-ribose 1-diphosphate (R01073, EC 2.4.2.18). Catalysed by anthranilate synthase/phosphoribosyltransferase: trpD.
(3) N-(5-Phospho-D-ribosyl)anthranilate <=> 1-(2-Carboxyphenylamino)-1-deoxy-D-ribulose 5-phosphate (R03509, EC 5.3.1.24). Catalysed by indole-3-glycerol phosphate synthase / phosphoribosylanthranilate isomerase: trpC (SBG_1587).
(4) 1-(2-Carboxyphenylamino)-1-deoxy-D-ribulose 5-phosphate => Indoleglycerol phosphate. 1-(2-Carboxyphenylamino)-1-deoxy-D-ribulose 5-phosphate <=> Indoleglycerol phosphate + CO2 + H2O (R03508, EC 4.1.1.48). Catalysed by indole-3-glycerol phosphate synthase / phosphoribosylanthranilate isomerase: trpC.
(5) Indoleglycerol phosphate => L-Tryptophan. L-Serine + Indoleglycerol phosphate <=> L-Tryptophan + D-Glyceraldehyde 3-phosphate + H2O (R02722, EC 4.2.1.20). Catalysed by tryptophan synthase alpha chain: trpA (SBG_1589); tryptophan synthase beta chain: trpB (SBG_1588).

Glycolysis, core module involving three-carbon compounds (module M00002, complete in this genome)
(1) Glycerone phosphate <=> D-Glyceraldehyde 3-phosphate. D-Glyceraldehyde 3-phosphate <=> Glycerone phosphate (R01015, EC 5.3.1.1). Catalysed by triosephosphate isomerase (TIM): tpiA (SBG_3579).
(2) D-Glyceraldehyde 3-phosphate <=> 3-Phospho-D-glyceroyl phosphate. D-Glyceraldehyde 3-phosphate + Orthophosphate + NAD+ <=> 3-Phospho-D-glyceroyl phosphate + NADH + H+ (R01061, EC 1.2.1.12). Catalysed by glyceraldehyde 3-phosphate dehydrogenase (phosphorylating): gapA (SBG_1135).
(3) 3-Phospho-D-glyceroyl phosphate <=> 3-Phospho-D-glycerate. ATP + 3-Phospho-D-glycerate <=> ADP + 3-Phospho-D-glyceroyl phosphate (R01512, EC 2.7.2.3). Catalysed by phosphoglycerate kinase: pgk (SBG_2673).
(4) 3-Phospho-D-glycerate <=> 2-Phospho-D-glycerate. 2-Phospho-D-glycerate <=> 3-Phospho-D-glycerate (R01518, EC 5.4.2.11, 5.4.2.12). Catalysed by 2,3-bisphosphoglycerate-dependent phosphoglycerate mutase: gpmA (SBG_0655); 2,3-bisphosphoglycerate-independent phosphoglycerate mutase: SBG_3286; 2,3-bisphosphoglycerate-dependent phosphoglycerate mutase: gpmB (SBG_3992).
(5) 2-Phospho-D-glycerate <=> Phosphoenolpyruvate. 2-Phospho-D-glycerate <=> Phosphoenolpyruvate + H2O (R00658, EC 4.2.1.11). Catalysed by enolase 1/2/3: eno (SBG_2568).
(6) Phosphoenolpyruvate => Pyruvate. ATP + Pyruvate <=> ADP + Phosphoenolpyruvate (R00200, EC 2.7.1.40). Catalysed by pyruvate kinase: pykF (SBG_1217), pykA (SBG_1725).

Ornithine biosynthesis, glutamate => ornithine (module M00028, complete in this genome)
(1) L-Glutamate => N-Acetyl-L-glutamate. Acetyl-CoA + L-Glutamate <=> CoA + N-Acetyl-L-glutamate (R00259, EC 2.3.1.1). Catalysed by amino-acid N-acetyltransferase: argA (SBG_2598).
(2) N-Acetyl-L-glutamate => N-Acetyl-L-glutamate 5-phosphate. ATP + N-Acetyl-L-glutamate <=> ADP + N-Acetyl-L-glutamate 5-phosphate (R02649, EC 2.7.2.8). Catalysed by acetylglutamate kinase: argB (SBG_3613).
(3) N-Acetyl-L-glutamate 5-phosphate => N-Acetyl-L-glutamate 5-semialdehyde. N-Acetyl-L-glutamate 5-semialdehyde + Orthophosphate + NADP+ <=> N-Acetyl-L-glutamate 5-phosphate + NADPH + H+ (R03443, EC 1.2.1.38). Catalysed by N-acetyl-gamma-glutamyl-phosphate reductase: argC (SBG_3612).
(4) N-Acetyl-L-glutamate 5-semialdehyde => N-Acetylornithine. N-Acetylornithine + 2-Oxoglutarate <=> N-Acetyl-L-glutamate 5-semialdehyde + L-Glutamate (R02283, EC 2.6.1.11). Catalysed by acetylornithine/N-succinyldiaminopimelate aminotransferase: argD.
(5) N-Acetylornithine => L-Ornithine. N-Acetylornithine + H2O <=> Acetate + L-Ornithine (R00669, EC 3.5.1.16). Catalysed by acetylornithine deacetylase: argE (SBG_3611).

Pentose phosphate pathway, non-oxidative phase, fructose-6P => ribose-5P (module M00007, complete in this genome)
(1) D-Fructose 6-phosphate + D-Glyceraldehyde 3-phosphate <=> D-Erythrose 4-phosphate + D-Xylulose 5-phosphate (R01067, EC 2.2.1.1). Catalysed by transketolase: tktA2 (SBG_1868), SBG_2126, SBG_2127, tktB (SBG_2250), tktA (SBG_2686).
(2) D-Erythrose 4-phosphate + D-Fructose 6-phosphate <=> Sedoheptulose 7-phosphate + D-Glyceraldehyde 3-phosphate. Sedoheptulose 7-phosphate + D-Glyceraldehyde 3-phosphate <=> D-Erythrose 4-phosphate + D-Fructose 6-phosphate (R08575, EC 2.2.1.2). Catalysed by transaldolase: talB (SBG_0006), talA (SBG_2249).
(3) Sedoheptulose 7-phosphate + D-Glyceraldehyde 3-phosphate <=> D-Ribose 5-phosphate + D-Xylulose 5-phosphate (R01641, EC 2.2.1.1). Catalysed by transketolase: tktA2, SBG_2126, SBG_2127, tktB, tktA.
(4) D-Xylulose 5-phosphate <=> D-Ribulose 5-phosphate. D-Ribulose 5-phosphate <=> D-Xylulose 5-phosphate (R01529, EC 5.1.3.1). Catalysed by ribulose-phosphate 3-epimerase: rpe (SBG_3090).
(5) D-Ribulose 5-phosphate <=> D-Ribose 5-phosphate. D-Ribose 5-phosphate <=> D-Ribulose 5-phosphate (R01056, EC 5.3.1.6). Catalysed by ribose 5-phosphate isomerase A: rpiA (SBG_2656).

Serine biosynthesis, glycerate-3P => serine (module M00020, complete in this genome)
(1) 3-Phospho-D-glycerate <=> 3-Phosphonooxypyruvate. 3-Phospho-D-glycerate + NAD+ <=> 3-Phosphonooxypyruvate + NADH + H+ (R01513, EC 1.1.1.95). Catalysed by D-3-phosphoglycerate dehydrogenase / 2-oxoglutarate reductase: serA (SBG_2655).
(2) 3-Phosphonooxypyruvate <=> O-Phospho-L-serine. O-Phospho-L-serine + 2-Oxoglutarate <=> 3-Phosphonooxypyruvate + L-Glutamate (R04173, EC 2.6.1.52). Catalysed by phosphoserine aminotransferase: serC (SBG_0831).
(3) O-Phospho-L-serine => L-Serine. O-Phospho-L-serine + H2O <=> L-Serine + Orthophosphate (R00582, EC 3.1.3.3). Catalysed by phosphoserine phosphatase: serB (SBG_3985).

Phenylalanine biosynthesis, chorismate => phenylpyruvate => phenylalanine (module M00024, complete in this genome)
(1) Chorismate <=> Prephenate (R01715, EC 5.4.99.5). Catalysed by chorismate mutase: aroQ (SBG_1113); chorismate mutase / prephenate dehydratase: pheA (SBG_2382); chorismate mutase / prephenate dehydrogenase: tyrA (SBG_2384).
(2) Prephenate => Phenylpyruvate. Prephenate <=> Phenylpyruvate + H2O + CO2 (R01373, EC 4.2.1.51). Catalysed by chorismate mutase / prephenate dehydratase: pheA.
(3) Phenylpyruvate => L-Phenylalanine. L-Phenylalanine + 2-Oxoglutarate <=> Phenylpyruvate + L-Glutamate (R00694, EC 2.6.1.1, 2.6.1.57, 2.6.1.9). Catalysed by aspartate aminotransferase: aspC (SBG_0852); histidinol-phosphate aminotransferase: hisC; aromatic-amino-acid transaminase: tyrB (SBG_3693).

Tyrosine biosynthesis, chorismate => HPP => tyrosine (module M00025, complete in this genome)
(1) Chorismate => Prephenate. Reaction R01715 (aroQ, pheA, tyrA), as in step 1 of module M00024.
(2) Prephenate => 3-(4-Hydroxyphenyl)pyruvate. Prephenate + NAD+ <=> 3-(4-Hydroxyphenyl)pyruvate + CO2 + NADH + H+ (R01728, EC 1.3.1.12). Catalysed by chorismate mutase / prephenate dehydrogenase: tyrA.
(3) 3-(4-Hydroxyphenyl)pyruvate => L-Tyrosine. L-Tyrosine + 2-Oxoglutarate <=> 3-(4-Hydroxyphenyl)pyruvate + L-Glutamate (R00734, EC 2.6.1.1, 2.6.1.57, 2.6.1.9). Catalysed by aspartate aminotransferase: aspC; histidinol-phosphate aminotransferase: hisC; aromatic-amino-acid transaminase: tyrB.

Citrate cycle, first carbon oxidation, oxaloacetate => 2-oxoglutarate (module M00010, complete in this genome)
(1) Oxaloacetate + Acetyl-CoA => Citrate. Citrate + CoA <=> Acetyl-CoA + H2O + Oxaloacetate (R00351, EC 2.3.3.1, 2.3.3.5). Catalysed by citrate synthase: gltA (SBG_0624); 2-methylcitrate synthase: prpC (SBG_0321).
(2) Citrate => Isocitrate. Citrate <=> cis-Aconitate + H2O (R01325, EC 4.2.1.3). Catalysed by aconitate hydratase 2 / 2-methylisocitrate dehydratase: acnB (SBG_0153); aconitate hydratase A / 2-methylisocitrate dehydratase: acnA (SBG_1575). Then: Isocitrate <=> cis-Aconitate + H2O (R01900, EC 4.2.1.3). Catalysed by aconitate hydratase 2 / 2-methylisocitrate dehydratase: acnB; aconitate hydratase A / 2-methylisocitrate dehydratase: acnA. Alternatively: Citrate <=> Isocitrate (R01324, EC 4.2.1.3). Catalysed by aconitate hydratase 2 / 2-methylisocitrate dehydratase: acnB; aconitate hydratase A / 2-methylisocitrate dehydratase: acnA.
(3) Isocitrate => 2-Oxoglutarate. Isocitrate + NADP+ <=> Oxalosuccinate + NADPH + H+ (R01899, EC 1.1.1.42). Catalysed by isocitrate dehydrogenase: icdA (SBG_1073). Then: Oxalosuccinate <=> 2-Oxoglutarate + CO2 (R00268, EC 1.1.1.42). Catalysed by isocitrate dehydrogenase: icdA. Alternatively: Isocitrate + NADP+ <=> 2-Oxoglutarate + CO2 + NADPH + H+ (R00267, EC 1.1.1.42). Catalysed by isocitrate dehydrogenase: icdA.

Proline biosynthesis, glutamate => proline (module M00015, complete in this genome)
(1) L-Glutamate => L-Glutamyl 5-phosphate. ATP + L-Glutamate <=> ADP + L-Glutamyl 5-phosphate (R00239, EC 2.7.2.11). Catalysed by glutamate 5-kinase: proB (SBG_0261).
(2) L-Glutamyl 5-phosphate => L-Glutamate 5-semialdehyde. L-Glutamate 5-semialdehyde + Orthophosphate + NADP+ <=> L-Glutamyl 5-phosphate + NADPH + H+ (R03313, EC 1.2.1.41). Catalysed by glutamate-5-semialdehyde dehydrogenase: proA (SBG_0262).
(3) L-Glutamate 5-semialdehyde => (S)-1-Pyrroline-5-carboxylate. L-Glutamate 5-semialdehyde <=> (S)-1-Pyrroline-5-carboxylate + H2O (R03314). Non-enzymatic.
(4) (S)-1-Pyrroline-5-carboxylate => L-Proline. L-Proline + NADP+ <=> (S)-1-Pyrroline-5-carboxylate + NADPH + H+ (R01251, EC 1.5.1.2). Catalysed by pyrroline-5-carboxylate reductase: proC (SBG_0342).

Arginine biosynthesis, ornithine => arginine (module M00844, complete in this genome)
(1) Carbamoyl phosphate + L-Ornithine => L-Citrulline. Carbamoyl phosphate + L-Ornithine <=> Orthophosphate + L-Citrulline (R01398, EC 2.1.3.3). Catalysed by ornithine carbamoyltransferase: SBG_3885, SBG_3889.
(2) L-Citrulline + L-Aspartate => N-(L-Arginino)succinate. ATP + L-Citrulline + L-Aspartate <=> AMP + Diphosphate + N-(L-Arginino)succinate (R01954, EC 6.3.4.5). Catalysed by argininosuccinate synthase: argG (SBG_2919).
(3) N-(L-Arginino)succinate => L-Arginine + Fumarate. N-(L-Arginino)succinate <=> Fumarate + L-Arginine (R01086, EC 4.3.2.1). Catalysed by argininosuccinate lyase: argH (SBG_3614).

Cysteine biosynthesis, serine => cysteine (module M00021, complete in this genome)
(1) L-Serine => O-Acetyl-L-serine. L-Serine + Acetyl-CoA <=> O-Acetyl-L-serine + CoA (R00586, EC 2.3.1.30). Catalysed by serine O-acetyltransferase: cysE (SBG_3281).
(2) O-Acetyl-L-serine + Hydrogen sulfide => L-Cysteine. O-Acetyl-L-serine + Hydrogen sulfide <=> L-Cysteine + Acetate (R00897, EC 2.5.1.47). Catalysed by cysteine synthase: SBG_0403, cysK (SBG_2228).

Isoleucine biosynthesis, pyruvate => 2-oxobutanoate (module M00535, partly present)
(1) Pyruvate => (R)-2-Methylmalate. Reaction R07399. No gene is listed for this step.
(2) (R)-2-Methylmalate => 2-Methylmaleate. (R)-2-Methylmalate <=> 2-Methylmaleate + H2O (R03896, EC 4.2.1.35). Catalysed by 3-isopropylmalate/(R)-2-methylmalate dehydratase large subunit: leuC (SBG_0099); 3-isopropylmalate/(R)-2-methylmalate dehydratase small subunit: leuD (SBG_0098).
(3) 2-Methylmaleate => D-erythro-3-Methylmalate. 2-Methylmaleate + H2O <=> D-erythro-3-Methylmalate (R03898, EC 4.2.1.35). Catalysed by 3-isopropylmalate/(R)-2-methylmalate dehydratase large subunit: leuC; 3-isopropylmalate/(R)-2-methylmalate dehydratase small subunit: leuD.
(4) D-erythro-3-Methylmalate => 2-Oxobutanoate. 2-Oxobutanoate + CO2 + NADH + H+ <=> D-erythro-3-Methylmalate + NAD+ (R00994, EC 1.1.1.85). Catalysed by 3-isopropylmalate dehydrogenase: leuB (SBG_0100).

Cysteine biosynthesis, methionine => cysteine (module M00609, partly present)
(1) L-Methionine => S-Adenosyl-L-methionine. Orthophosphate + Diphosphate + S-Adenosyl-L-methionine <=> ATP + L-Methionine + H2O (R00177, EC 2.5.1.6). Catalysed by S-adenosylmethionine synthetase: metK (SBG_2690).
(2) S-Adenosyl-L-methionine => S-Adenosyl-L-homocysteine. Reaction R10404. No gene is listed for this step.
(3) S-Adenosyl-L-homocysteine => S-Ribosyl-L-homocysteine. S-Adenosyl-L-homocysteine + H2O <=> S-Ribosyl-L-homocysteine + Adenine (R00194, EC 3.2.2.9). Catalysed by adenosylhomocysteine nucleosidase: mtn (SBG_0197).
(4) S-Ribosyl-L-homocysteine => L-Homocysteine. S-Ribosyl-L-homocysteine <=> (S)-4,5-Dihydroxypentane-2,3-dione + L-Homocysteine (R01291, EC 4.4.1.21). Catalysed by S-ribosylhomocysteine lyase: luxS (SBG_2441).
(5) L-Homocysteine => L-Cystathionine. Reaction R10305. No gene is listed for this step.
(6) L-Cystathionine => L-Cysteine. Reaction R01001. No gene is listed for this step.

Formaldehyde assimilation, ribulose monophosphate pathway (module M00345, partly present)
(1) D-Ribulose 5-phosphate + Formaldehyde <=> D-arabino-Hex-3-ulose 6-phosphate. Reaction R05338. No gene is listed for this step.
(2) D-arabino-Hex-3-ulose 6-phosphate <=> D-Fructose 6-phosphate. Reaction R05339. No gene is listed for this step.
(3) D-Fructose 6-phosphate <=> D-Fructose 1,6-bisphosphate. ATP + D-Fructose 6-phosphate <=> ADP + D-Fructose 1,6-bisphosphate (R00756, EC 2.7.1.11). Catalysed by 6-phosphofructokinase 1: pfkA (SBG_3574); 6-phosphofructokinase 2: pfkB (SBG_1180).
(4) D-Fructose 1,6-bisphosphate <=> D-Glyceraldehyde 3-phosphate. D-Fructose 1,6-bisphosphate <=> Glycerone phosphate + D-Glyceraldehyde 3-phosphate (R01068, EC 4.1.2.13). Catalysed by fructose-bisphosphate aldolase, class II: fba (SBG_2672); fructose-bisphosphate aldolase, class I: fbaB (SBG_1954).

Further reactions
N-Acetyl-L-citrulline => L-Citrulline. N-Acetyl-L-citrulline + H2O <=> Acetate + L-Citrulline (R09107, EC 3.5.1.16). Catalysed by acetylornithine deacetylase: argE.
L-Threonine => 2-Oxobutanoate. L-Threonine <=> 2-Oxobutanoate + Ammonia (R00996, EC 4.3.1.19). Catalysed by threonine dehydratase: tdcB (SBG_2881), ilvA (SBG_3449).
O-Phospho-L-homoserine => L-Threonine. O-Phospho-L-homoserine + H2O <=> L-Threonine + Orthophosphate (R01466, EC 4.2.3.1). Catalysed by threonine synthase: thrC (SBG_0003).
Prephenate => L-Arogenate. Oxaloacetate + L-Arogenate <=> L-Aspartate + Prephenate (R01731, EC 2.6.1.57). Catalysed by aromatic-amino-acid transaminase: tyrB.
L-Arogenate => L-Phenylalanine. L-Arogenate <=> L-Phenylalanine + H2O + CO2 (R00691, EC 4.2.1.51). Catalysed by chorismate mutase / prephenate dehydratase: pheA.
D-Ribose 5-phosphate => 5-Phospho-alpha-D-ribose 1-diphosphate. ATP + D-Ribose 5-phosphate <=> AMP + 5-Phospho-alpha-D-ribose 1-diphosphate (R01049, EC 2.7.6.1). Catalysed by ribose-phosphate pyrophosphokinase: prsA (SBG_1640).
3-Methyl-2-oxobutanoic acid => alpha-Isopropylmalate. alpha-Isopropylmalate + CoA <=> Acetyl-CoA + 3-Methyl-2-oxobutanoic acid + H2O (R01213, EC 2.3.3.13). Catalysed by 2-isopropylmalate synthase: leuA (SBG_0101).
alpha-Isopropylmalate => (2R,3S)-3-Isopropylmalate. (2R,3S)-3-Isopropylmalate <=> alpha-Isopropylmalate (R10170, EC 4.2.1.33). Catalysed by 3-isopropylmalate/(R)-2-methylmalate dehydratase large subunit: leuC; 3-isopropylmalate/(R)-2-methylmalate dehydratase small subunit: leuD.
(2R,3S)-3-Isopropylmalate => 4-Methyl-2-oxopentanoate. (2R,3S)-3-Isopropylmalate + NAD+ <=> 4-Methyl-2-oxopentanoate + CO2 + NADH + H+ (R10052, EC 1.1.1.85). Catalysed by 3-isopropylmalate dehydrogenase: leuB.
L-Aspartate <=> Oxaloacetate. L-Aspartate + 2-Oxoglutarate <=> Oxaloacetate + L-Glutamate (R00355, EC 2.6.1.1). Catalysed by aspartate aminotransferase: aspC.
L-Aspartate => L-Asparagine. ATP + L-Aspartate + Ammonia <=> AMP + Diphosphate + L-Asparagine (R00483, EC 6.3.1.1). Catalysed by aspartate--ammonia ligase: asnA (SBG_3430).
L-Aspartate => L-Asparagine. ATP + L-Aspartate + L-Glutamine + H2O <=> AMP + Diphosphate + L-Asparagine + L-Glutamate (R00578, EC 6.3.5.4). Catalysed by asparagine synthase (glutamine-hydrolysing): asnB (SBG_0570).
L-Glutamate => L-Glutamine. ATP + L-Glutamate + Ammonia <=> ADP + Orthophosphate + L-Glutamine (R00253, EC 6.3.1.2). Catalysed by glutamine synthetase: glnA (SBG_3531).
L-Glutamine => L-Glutamate. 2 L-Glutamate + NADP+ <=> L-Glutamine + 2-Oxoglutarate + NADPH + H+ (R00114, EC 1.4.1.13). Catalysed by glutamate synthase (NADPH) large chain: gltB (SBG_2960); glutamate synthase (NADPH) small chain: gltD (SBG_2961).
L-Threonine <=> Glycine. L-Threonine <=> Glycine + Acetaldehyde (R00751, EC 4.1.2.48). Catalysed by threonine aldolase: ybjU (SBG_0795).
Glycine <=> L-Serine. 5,10-Methylenetetrahydrofolate + Glycine + H2O <=> Tetrahydrofolate + L-Serine (R00945, EC 2.1.2.1). Catalysed by glycine hydroxymethyltransferase: glyA (SBG_2329).
L-Serine => Pyruvate. L-Serine <=> Pyruvate + Ammonia (R00220, EC 4.3.1.17, 4.3.1.19). Catalysed by L-serine dehydratase: sdaA (SBG_1683), sdaC2 (SBG_2009), sdaB (SBG_2586), tdcG (SBG_2877); threonine dehydratase: tdcB, ilvA.
2-Oxoglutarate <=> L-Glutamate. L-Alanine + 2-Oxoglutarate <=> Pyruvate + L-Glutamate (R00258, EC 2.6.1.2). Catalysed by alanine-synthesizing transaminase: SBG_2117.
(S)-1-Pyrroline-5-carboxylate => L-Proline. L-Proline + NAD+ <=> (S)-1-Pyrroline-5-carboxylate + NADH + H+ (R01248, EC 1.5.1.2). Catalysed by pyrroline-5-carboxylate reductase: proC.
O-Phospho-L-serine => L-Cysteine. O-Phospho-L-serine + Hydrogen sulfide <=> L-Cysteine + Orthophosphate (R07274, EC 2.5.1.47). Catalysed by cysteine synthase: SBG_0403, cysK.
O-Acetyl-L-serine => S-Sulfo-L-cysteine. O-Acetyl-L-serine + Thiosulfate <=> S-Sulfo-L-cysteine + Acetate (R03132, EC 2.5.1.144). Catalysed by S-sulfo-L-cysteine synthase (O-acetyl-L-serine-dependent): cysM (SBG_2236).
L-Histidinol => L-Histidine. L-Histidinol + 2 NAD+ + H2O <=> L-Histidine + 2 NADH + 2 H+ (R01158, EC 1.1.1.23). Catalysed by histidinol dehydrogenase: hisD.
L-Leucine <=> 4-Methyl-2-oxopentanoate. L-Leucine + 2-Oxoglutarate <=> 4-Methyl-2-oxopentanoate + L-Glutamate (R01090, EC 2.6.1.42). Catalysed by branched-chain amino acid aminotransferase: ilvE.

Modules complete in this genome
Valine/isoleucine biosynthesis, pyruvate => valine / 2-oxobutanoate => isoleucine (M00019)
Serine biosynthesis, glycerate-3P => serine (M00020)
Cysteine biosynthesis, serine => cysteine (M00021)
Shikimate pathway, phosphoenolpyruvate + erythrose-4P => chorismate (M00022)
Tryptophan biosynthesis, chorismate => tryptophan (M00023)
Phenylalanine biosynthesis, chorismate => phenylpyruvate => phenylalanine (M00024)
Tyrosine biosynthesis, chorismate => HPP => tyrosine (M00025)
Histidine biosynthesis, PRPP => histidine (M00026)
Ornithine biosynthesis, glutamate => ornithine (M00028)
Citrate cycle, first carbon oxidation, oxaloacetate => 2-oxoglutarate (M00010)
Glycolysis, core module involving three-carbon compounds (M00002)
PRPP biosynthesis, ribose-5P => PRPP (M00005)
Pentose phosphate pathway, non-oxidative phase, fructose-6P => ribose-5P (M00007)
Proline biosynthesis, glutamate => proline (M00015)
Lysine biosynthesis, succinyl-DAP pathway, aspartate => lysine (M00016)
Methionine biosynthesis, aspartate => homoserine => methionine (M00017)
Threonine biosynthesis, aspartate => homoserine => threonine (M00018)
Isoleucine biosynthesis, threonine => 2-oxobutanoate => isoleucine (M00570)
Leucine biosynthesis, 2-oxoisovalerate => 2-oxoisocaproate (M00432)
Arginine biosynthesis, ornithine => arginine (M00844)
